# Inositol phosphate metabolism - Rickettsia prowazekii Katsinyian
KEGG pathway rps00562
Organism: Rickettsia prowazekii Katsinyian (Prokaryotes > Bacteria > Alphaproteobacteria > Rickettsia)
Derived from the reference map by orthology, which does not show that the pathway is active here.
Class: Metabolism > Carbohydrate metabolism

Reactions
1D-myo-Inositol 3-phosphate => myo-Inositol. 1D-myo-Inositol 3-phosphate + H2O <=> myo-Inositol + Orthophosphate (R01187, EC 3.1.3.25). Catalysed by myo-inositol-1(or 4)-monophosphatase: M9Y_01170.
Inositol 1-phosphate => myo-Inositol. Inositol 1-phosphate + H2O <=> myo-Inositol + Orthophosphate (R01185, EC 3.1.3.25). Catalysed by myo-inositol-1(or 4)-monophosphatase: M9Y_01170.
myo-Inositol 4-phosphate => myo-Inositol. myo-Inositol 4-phosphate + H2O <=> myo-Inositol + Orthophosphate (R01186, EC 3.1.3.25). Catalysed by myo-inositol-1(or 4)-monophosphatase: M9Y_01170.
